AGORA2 Pseudomonas aeruginosa PADK2 CF510: Nucleotide sugar metabolism
Organism: Pseudomonas aeruginosa PADK2 CF510
4 reactions and 8 genes.
Reactions are grouped by the subsystem they have in other AGORA2 strains.

1. GTP:alpha-D-glucose-1-phosphate guanylyltransferase
   D-Glucose 1-phosphate + GTP + proton -> GDP-glucose + Diphosphate  (cytoplasm)
   Genes: CF510_RS57895 or WP_003091155.1

2. CDP-3,6-dideoxy-D-glucose 2-epimerase
   CDP-3,6-dideoxy-D-glucose <-> CDP-3,6-dideoxy-D-mannose  (cytoplasm)
   Genes: WP_003116423.1 or CF510_RS38870

3. Glucose-1-Phosphate Thymidylyltransferase, EC 2.7.7.24
   dTTP + D-Glucose 1-phosphate + proton -> dTDP-glucose(2-) + Diphosphate  (cytoplasm)
   Genes: CF510_RS56810 or WP_003118021.1

4. DTDPglucose 4, 6-Dehydratase, EC 4.2.1.46
   dTDP-glucose(2-) -> dTDP-4-dehydro-6-deoxy-alpha-D-glucose(2-) + Water  (cytoplasm)
   Genes: WP_003096179.1 or CF510_RS56800

Genes: CF510_RS57895, WP_003091155.1, WP_003116423.1, CF510_RS38870, CF510_RS56810, WP_003118021.1, WP_003096179.1, CF510_RS56800